AGORA2 Lachnoclostridium sp YL32, a genome-scale metabolic model of Lachnoclostridium sp YL32: subsystems with one or two reactions
Reactions are grouped by the subsystem they have in other AGORA2 strains.

Carbon fixation pathways in prokaryotes
- 3-hydroxypropanoyl-CoA(4-) <=> H2O + acryloyl-CoA(4-) in the cytoplasm. 3-Hydroxypropionyl-CoA hydro-lyase, encoded by A4V08_RS02035.

Methane metabolism
- D-arabino-6-Phospho-hex-3-ulose <=> D-Fructose 6-phosphate in the cytoplasm. 6-phospho-3-hexuloisomerase (EC 5.3.1.27), encoded by A4V08_RS34970.

Glutathione metabolism
- L-cysteinylglycine + H2O => L-cysteine + Glycine in the cytoplasm. Alanyl Aminopeptidase (Cys-Gly) (EC 3.4.11.1, 3.4.11.2, 3.4.11.23, 3.4.13.-, 3.4.13.18), encoded by A4V08_RS18940 or A4V08_RS23390 or A4V08_RS14280 or A4V08_RS06465.
- L-cysteinylglycine + L-glutamate => Reduced glutathione + H2O in the cytoplasm. Gamma-glutamyltransferase (EC 2.3.2.2), no gene assigned.

Biotin metabolism
- Holocarboxylase (biotin covalent bound to Lys residue of apoC) + ATP + Bicarbonate => ADP + Carboxybiotin-carboxyl-carrier protein + H+ + phosphate in the cytoplasm. biotin-carboxyl-carrier-protein:carbon-dioxide ligase (ADP-forming), encoded by A4V08_RS06260 and A4V08_RS17355 and unknown gene and (A4V08_RS02070 or A4V08_RS17345).
- S-Adenosyl-L-methionine + Dethiobiotin + Sulfur => Biotin + 5-Deoxyadenosine + H+ + L-methionine in the cytoplasm. Biotin synthase (EC 2.8.1.6), encoded by A4V08_RS20760.

Benzoate degradation
- 2-Carboxy-2,5-dihydro-5-oxofuran-2-acetate + H+ => 5-Oxo-4,5-dihydrofuran-2-acetate + CO2 in the cytoplasm. 4-carboxymuconolactone decarboxylase (EC 4.1.1.44), encoded by A4V08_RS25090 or A4V08_RS25045 or A4V08_RS31320.

Nucleotide sugar metabolism
- dTTP + D-Glucose 1-phosphate + H+ => dTDP-glucose(2-) + Diphosphate in the cytoplasm. Glucose-1-Phosphate Thymidylyltransferase (EC 2.7.7.24), encoded by A4V08_RS14165.
- dTDP-glucose(2-) => dTDP-4-dehydro-6-deoxy-alpha-D-glucose(2-) + H2O in the cytoplasm. DTDPglucose 4, 6-Dehydratase (EC 4.2.1.46), encoded by A4V08_RS32440 or A4V08_RS14160.

tRNA Charging
- ATP + L-glutamate + tRNA (Glu) => AMP + L-Glutamyl-tRNA(Glu) + Diphosphate in the cytoplasm. Glutamyl-tRNA synthetase (EC 6.1.1.17), encoded by A4V08_RS07685.

Miscellaneous
- CO2 + H2O <=> H+ + Bicarbonate in the cytoplasm. Carboxylic Acid Dissociation (EC 4.2.1.1), no gene assigned.

Squalene and cholesterol synthesis
- CoA + H+ + Hydroxymethylglutaryl-CoA <=> Acetoacetyl-CoA + Acetyl-CoA + H2O in the cytoplasm. Hydroxymethylglutaryl CoA synthase (EC 2.3.3.10), encoded by A4V08_RS02015.
- Isopentenyl diphosphate <=> Dimethylallyl diphosphate in the cytoplasm. Isopentenyl-Diphosphate D-Isomerase (EC 5.3.3.2), encoded by A4V08_RS09750.

Biosynthesis of siderophore group nonribosomal peptides
- H2O + Isochorismate => 2,3-Dihydro-2,3-dihydroxybenzoate + Pyruvate in the cytoplasm. isochorismatase (EC 3.3.2.1), encoded by A4V08_RS00850.
- Isochorismate => Pyruvate + Salicylic acid, o-Hydroxybenzoic acid in the cytoplasm. Isochorismate pyruvate-lyase (salicylate-forming) (EC 4.1.99.-), encoded by A4V08_RS26740.

Nitrogen metabolism
- 16 ATP + 8 Reduced ferredoxin + 16 H2O + 2 Nitrogen => 16 ADP + 8 Oxidized ferredoxin + 2 Hydrogen + 12 H+ + 4 Ammonium + 16 phosphate in the cytoplasm. Nitrogenase (EC 1.19.6.1), encoded by A4V08_RS22945.

Naphthalene degradation
- 2-Methylnaphthalene + Fumarate => Naphthyl-2-methyl-succinic acid in the cytoplasm. Spore photoproduct lyase (EC 4.1.99.-), encoded by A4V08_RS26740.
- Naphthyl-2-methyl-succinic acid + Succinyl-CoA <=> Naphthyl-2-methyl-succinyl-CoA + Succinate in the cytoplasm. Acetyl-CoA:acetoacetyl-CoA transferase, alpha subunit (EC 2.8.3.8) (EC 2.8.3.-), encoded by A4V08_RS17715 and unknown gene.

Oxidative phosphorylation
- H2O + Diphosphate => H+ + 2 phosphate in the cytoplasm. Inorganic Diphosphatase (EC 3.6.1.1), encoded by A4V08_RS07895 or A4V08_RS13115.

Lipoate metabolism
- ATP + Lipoate <=> lipoyl-AMP(1-) + Diphosphate in the cytoplasm. RE1944 (EC 2.3.1.65), encoded by A4V08_RS19535.

Selenoamino acid metabolism
- ATP + H2O + Selenide => AMP + phosphate + Selenophosphate in the cytoplasm. Selenophosphate Synthase (EC 2.7.9.3), encoded by A4V08_RS09135.

ROS detoxification
- 2 H+ + 2 superoxide => Hydrogen peroxide + O2 in the cytoplasm. Superoxide Dismutase (EC 1.15.1.1), encoded by A4V08_RS28480.
- Hydrogen peroxide + Reduced thioredoxin => 2 H2O + Oxidized thioredoxin in the cytoplasm. hydrogen peroxide reductase (thioredoxin) (EC 1.11.1.7), encoded by A4V08_RS13910 or A4V08_RS17505 or A4V08_RS09130.

Others
- H2O + Peptide-L-methionine + Oxidized thioredoxin <=> Peptide-L-methionine (R)-S-oxide + Reduced thioredoxin in the cytoplasm. Peptide-methionine thioredoxin-disulfide S-oxidoreductase, encoded by A4V08_RS01205.

Sulfur metabolism
- H+ + NADPH + Oxidized thioredoxin <=> NADP+ + Reduced thioredoxin in the cytoplasm. Thioredoxin reductase (EC 1.8.1.9), encoded by A4V08_RS07075 or A4V08_RS23490 or A4V08_RS17510.